AGORA2 Bacillus subtilis subsp subtilis str JH642: Ubiquinone and other terpenoid-quinone biosynthesis
Organism: Bacillus subtilis subsp subtilis str JH642
23 reactions and 11 genes.

1. Hydroxybenzoate octaprenyltransferase, EC 2.5.1.39
   4-hydroxybenzoate + all-trans-Octaprenyl diphosphate => 3-Octaprenyl-4-hydroxybenzoate + Diphosphate  (cytosol)
   MetaNetX MNXR55621

2. Octaprenyl-hydroxybenzoate decarboxylase, EC 4.1.1.-
   3-Octaprenyl-4-hydroxybenzoate + proton => 2-Octaprenylphenol + Carbon dioxide  (cytosol)
   Genes: JH642_RS02110
   MetaNetX MNXR3978

3. 2-Octaprenylphenol hydroxylase (anaerobic)
   2-Octaprenylphenol + 2 ATP + 3 Water + Nicotinamide adenine dinucleotide => 2-Octaprenyl-6-hydroxyphenol + 2 ADP + 3 proton + Nicotinamide adenine dinucleotide - reduced + 2 hydrogenphosphate  (cytosol)
   MetaNetX MNXR3981

4. 2-octaprenyl-6-hydroxyphenol methylase, EC 2.1.1.222, 2.1.1.64
   2-Octaprenyl-6-hydroxyphenol + S-Adenosyl-L-methionine => 2-Octaprenyl-6-methoxyphenol + S-Adenosyl-L-homocysteine + proton  (cytosol)
   MetaNetX MNXR3953

5. 2-octaprenyl-6-methoxyphenol hydroxylase (anaerobic), EC 1.14.13.-
   2-Octaprenyl-6-methoxyphenol + 2 ATP + 3 Water + Nicotinamide adenine dinucleotide => 2-Octaprenyl-6-methoxy-1,4-benzoquinol + 2 ADP + 3 proton + Nicotinamide adenine dinucleotide - reduced + 2 hydrogenphosphate  (cytosol)

6. 2-Octaprenyl-6-methoxy-benzoquinol methylase, EC 2.1.1.201
   2-Octaprenyl-6-methoxy-1,4-benzoquinol + S-Adenosyl-L-methionine => 2-Octaprenyl-3-methyl-6-methoxy- 1,4-benzoquinol + S-Adenosyl-L-homocysteine + proton  (cytosol)
   MetaNetX MNXR69584

7. 2-Octaprenyl-3-methyl-6-methoxy-1,4-benzoquinol hydroxylase (anaerobic), EC 1.14.13.-
   2-Octaprenyl-3-methyl-6-methoxy- 1,4-benzoquinol + 2 ATP + 3 Water + Nicotinamide adenine dinucleotide => 2-Octaprenyl-3-methyl-5-hydroxy-6-methoxy-1,4-benzoquinol + 2 ADP + 3 proton + Nicotinamide adenine dinucleotide - reduced + 2 hydrogenphosphate  (cytosol)
   MetaNetX MNXR69587

8. 3-Dimethylubiquinonol 3-methyltransferase, EC 2.1.1.64
   2-Octaprenyl-3-methyl-5-hydroxy-6-methoxy-1,4-benzoquinol + S-Adenosyl-L-methionine => S-Adenosyl-L-homocysteine + proton + Ubiquinol-8  (cytosol)
   MetaNetX MNXR1632

9. S-adenosylmethione,2-demthylmenaquinone methyltransferase (menaquinone 7)
   S-Adenosyl-L-homocysteine + Menaquinol 7 + Nicotinamide adenine dinucleotide phosphate => 2-Demethylmenaquinone 7 + S-Adenosyl-L-methionine + Nicotinamide adenine dinucleotide phosphate - reduced  (cytosol)
   MetaNetX MNXR93929

10. 1,4-dihydroxy-2-naphthoate polyprenyltransferase, EC 2.5.1.74
   2-Demethylmenaquinone 7 + Carbon dioxide + Nicotinamide adenine dinucleotide - reduced + Diphosphate => 1,4-Dihydroxy-2-naphthoate + all-trans-Heptaprenyl diphosphate + Nicotinamide adenine dinucleotide  (cytosol)
   MetaNetX MNXR79883

11. 1,4-dihydroxy-2-naphthoate octaprenyltransferase
   1,4-Dihydroxy-2-naphthoate + all-trans-Octaprenyl diphosphate => 2-Demethylmenaquinone 8 + Carbon dioxide + proton + Diphosphate  (cytosol)
   Genes: 535025.4.961.peg

12. S-adenosylmethione:2-demthylmenaquinone methyltransferase (menaquinone 8)
   2-Demethylmenaquinone 8 + S-Adenosyl-L-methionine <=> S-Adenosyl-L-homocysteine + proton + Menaquinone 8  (cytosol)
   Genes: 535025.4.3488.peg
   MetaNetX MNXR68360

13. 1,4-dihydroxy-2-naphthoate octaprenyltransferase, EC 2.5.1.74
   1,4-Dihydroxy-2-naphthoate + proton + all-trans-Octaprenyl diphosphate => 2-Demethylmenaquinol 8 + Carbon dioxide + Diphosphate  (cytosol)
   MetaNetX MNXR55224

14. isochorismate synthase, EC 5.4.99.6
   chorismate <=> Isochorismate  (cytosol)
   Genes: 535025.4.4349.peg
   MetaNetX MNXR3070

15. 2 succinyl 6 hydroxy 2 4 cyclohexadiene 1 carboxylate synthase, EC 4.2.99.20, 2.2.1.9
   2-Oxoglutarate + proton + Isochorismate <=> 2-Succinyl-6-hydroxy-2,4-cyclohexadiene-1-carboxylate + Carbon dioxide + Pyruvate  (cytosol)
   MetaNetX MNXR27537

16. O-succinylbenzoate-CoA synthase, EC 4.2.1.-
   2-Succinyl-6-hydroxy-2,4-cyclohexadiene-1-carboxylate => Water + o-Succinylbenzoate  (cytosol)
   Genes: 535025.4.4344.peg
   MetaNetX MNXR4945

17. o-succinylbenzoate-CoA ligase, EC 6.2.1.26
   ATP + Coenzyme A + o-Succinylbenzoate => AMP + Diphosphate + O-Succinylbenzoyl-CoA  (cytosol)
   Genes: 535025.4.4345.peg
   MetaNetX MNXR4944

18. 1,4-dihydroxy-2-naphthoyl-CoA synthase
   proton + O-Succinylbenzoyl-CoA => 1,4-Dihydroxy-2-naphthoyl-CoA + Water  (cytosol)
   Genes: JH642_RS16620

19. 1,4-dihydroxy-2-naphthoyl-CoA hydrolase
   1,4-Dihydroxy-2-naphthoyl-CoA + Water => Coenzyme A + 1,4-Dihydroxy-2-naphthoate + proton  (cytosol)
   Genes: 535025.4.235.peg

20. naphthoate synthase, EC 4.1.3.36
   O-Succinylbenzoyl-CoA => Coenzyme A + 1,4-Dihydroxy-2-naphthoate  (cytosol)
   Genes: 535025.4.4346.peg
   MetaNetX MNXR3857

21. 2-succinyl-5-enolpyruvyl-6-hydroxy-3-cyclohexene-1-carboxylic-acid synthase, EC 2.2.1.9
   2-Oxoglutarate + proton + Isochorismate => 2-Succinyl-5-enolpyruvyl-6-hydroxy-3-cyclohexene-1-carboxylate + Carbon dioxide  (cytosol)
   Genes: 535025.4.4348.peg
   MetaNetX MNXR57284

22. 2-succinyl-6-hydroxy-2,4-cyclohexadiene-1-carboxylate synthase, EC 4.2.99.20
   2-Succinyl-5-enolpyruvyl-6-hydroxy-3-cyclohexene-1-carboxylate => 2-Succinyl-6-hydroxy-2,4-cyclohexadiene-1-carboxylate + Pyruvate  (cytosol)
   Genes: 535025.4.4347.peg
   MetaNetX MNXR57288

23. 2-succinyl-6-hydroxy-2,4-cyclohexadiene-1-carboxylate synthase, EC 4.2.99.20
   Isochorismate + Succinic semialdehyde => 2-Succinyl-6-hydroxy-2,4-cyclohexadiene-1-carboxylate + Pyruvate  (cytosol)
   MetaNetX MNXR4834

Genes: 535025.4.3488.peg, 535025.4.961.peg, JH642_RS16620, 535025.4.4349.peg, 535025.4.235.peg, 535025.4.4346.peg, JH642_RS02110, 535025.4.4348.peg, 535025.4.4347.peg, 535025.4.4345.peg, 535025.4.4344.peg